One subsystem of HOT1A3_5OrMore_gapfill_model_SEED_model (wosnat/HOT1A3-model), a genome-scale metabolic model of an organism or community that the file does not name: 5 reactions and 4 genes.
The model file names no subsystems; reactions are grouped by the subsystem or pathway that their identifiers have in BiGG, VMH, KEGG or MetaCyc, so a group may be only a fragment of its pathway.

reaction | equation | compartment | EC | gene rule | PMID
hydrogen-sulfide:NADP+ oxidoreductase | 3 H2O + 3 NADP + H2S <-> 3 NADPH + 3 H+ + Sulfite | cytosol_0 | 1.8.1.2, 1.8.2.2 | ACZ81_RS16290 or ACZ81_RS16285 | -
thiosulfate:cyanide sulfurtranserase | HCN + H2S2O3 <-> H+ + Sulfite + Thiocyanate | cytosol_0 | 2.8.1.1 | ACZ81_RS00320 | -
adenosine 3 5 bisphosphate sulfite oxidized thioredoxin oxidoreductase 3 phosphoadenosine 5 phosphosulfate forming | 3-phosphoadenylylsulfate + trdrd -> Adenosine 3-5-bisphosphate + H+ + Sulfite + trdox | cytosol_0 | 1.8.4.8 | ACZ81_RS16280 | -
L homocysteine hydrogen sulfide lyase deaminating 2 oxobutanoate forming | NH3 + H+ + 2-Oxobutyrate + H2S -> H2O + Homocysteine | cytosol_0 | 4.4.1.2 | unknown gene | -
Sulfite:ferricytochrome-c oxidoreductase | 3 H+ + Sulfate + 2 Cytochrome c2+ -> Sulfite + 2 Cytochrome c3+ + H2O | cytosol_0 | 1.8.2.1 | unknown gene | -

Subsystem: Sulfur metabolism